One subsystem of blankName (saracardoso/Metabolic_Models), a genome-scale metabolic model of Homo sapiens: 38 reactions and 31 genes.

1. MAR04122, EC 1.1.1.22
   H2O + 2 NAD+ + UDP-glucose -> 3 H+ + 2 NADH + UDP-glucuronate  (cytosol)
   Genes: UGDH
   Evidence: PMID 9737970, 9850599
   KEGG R00286; MetaNetX MNXR105063

2. MAR04837, EC 3.2.1.28
   H2O + trehalose -> 2 glucose  (extracellular)
   Genes: TREH or PGGHG
   Evidence: PMID 5125320, 8222277, 8773341, 9427547
   KEGG R00010; MetaNetX MNXR95163 Closed in the default model.

3. MAR09727, EC 2.4.1.11
   UDP-glucose -> H+ + UDP + glycogen  (cytosol)
   Genes: GYS1 or GYS2 or PPP1R3C or PPP1R3B Closed in the default model.

4. MAR08568, EC 3.2.1.1
   H2O + maltodecaose -> fructose + maltononaose  (cytosol)
   Genes: LYZL1 or AMY1B or AMY1C or AMY1A or AMY2B or AMY2A
   MetaNetX MNXR103496 Closed in the default model.

5. MAR08570, EC 3.2.1.1
   2 H2O + maltononaose -> 2 fructose + maltoheptaose  (cytosol)
   Genes: LYZL1 or AMY1B or AMY1C or AMY1A or AMY2B or AMY2A
   MetaNetX MNXR158862 Closed in the default model.

6. MAR08572, EC 3.2.1.1
   H2O + maltoheptaose -> fructose + maltohexaose  (cytosol)
   Genes: LYZL1 or AMY1B or AMY1C or AMY1A or AMY2B or AMY2A
   MetaNetX MNXR103495 Closed in the default model.

7. MAR08574, EC 3.2.1.1
   H2O + maltohexaose -> fructose + maltopentaose  (cytosol)
   Genes: LYZL1 or AMY1B or AMY1C or AMY1A or AMY2B or AMY2A
   MetaNetX MNXR103491 Closed in the default model.

8. MAR08576, EC 3.2.1.1
   H2O + maltopentaose -> fructose + maltotetraose  (cytosol)
   Genes: LYZL1 or AMY1B or AMY1C or AMY1A or AMY2B or AMY2A
   MetaNetX MNXR103488 Closed in the default model.

9. MAR08578, EC 3.2.1.1
   H2O + maltotetraose -> fructose + maltotriose  (cytosol)
   Genes: LYZL1 or AMY1B or AMY1C or AMY1A or AMY2B or AMY2A
   MetaNetX MNXR103479

10. MAR08591, EC 3.2.1.20
   H2O + maltotriose -> glucose + maltose  (cytosol)
   Genes: GANC or MGAM
   MetaNetX MNXR101619

11. MAR08582, EC 3.2.1.1
   H2O + maltose -> 2 fructose  (cytosol)
   Genes: LYZL1 or AMY1B or AMY1C or AMY1A or AMY2B or AMY2A Closed in the default model.

12. MAR08587, EC 3.2.1.20
   H2O + maltose -> 2 glucose  (cytosol)
   Genes: GANC or MGAM
   KEGG R00028; MetaNetX MNXR101350 Closed in the default model.

13. MAR08580, EC 3.2.1.1
   H2O + maltotriose -> fructose + maltose  (cytosol)
   Genes: LYZL1 or AMY1B or AMY1C or AMY1A or AMY2B or AMY2A Closed in the default model.

14. MAR08569, EC 3.2.1.1
   H2O + maltodecaose -> glucose + maltononaose  (extracellular)
   Genes: LYZL1 or AMY1B or AMY1C or AMY1A or AMY2B or AMY2A
   MetaNetX MNXR103497 Closed in the default model.

15. MAR08571, EC 3.2.1.1
   2 H2O + maltononaose -> 2 glucose + maltoheptaose  (extracellular)
   Genes: LYZL1 or AMY1B or AMY1C or AMY1A or AMY2B or AMY2A
   MetaNetX MNXR158863 Closed in the default model.

16. MAR08573, EC 3.2.1.1
   H2O + maltoheptaose -> glucose + maltohexaose  (extracellular)
   Genes: LYZL1 or AMY1B or AMY1C or AMY1A or AMY2B or AMY2A
   MetaNetX MNXR145626 Closed in the default model.

17. MAR08575, EC 3.2.1.1
   H2O + maltohexaose -> glucose + maltopentaose  (extracellular)
   Genes: LYZL1 or AMY1B or AMY1C or AMY1A or AMY2B or AMY2A
   MetaNetX MNXR101622 Closed in the default model.

18. MAR08577, EC 3.2.1.1
   H2O + maltopentaose -> glucose + maltotetraose  (extracellular)
   Genes: LYZL1 or AMY1B or AMY1C or AMY1A or AMY2B or AMY2A
   MetaNetX MNXR101621 Closed in the default model.

19. MAR08579, EC 3.2.1.1
   H2O + maltotetraose -> glucose + maltotriose  (extracellular)
   Genes: LYZL1 or AMY1B or AMY1C or AMY1A or AMY2B or AMY2A
   MetaNetX MNXR101620 Closed in the default model.

20. MAR08581, EC 3.2.1.1
   H2O + maltotriose -> glucose + maltose  (extracellular)
   Genes: LYZL1 or AMY1B or AMY1C or AMY1A or AMY2B or AMY2A Closed in the default model.

21. MAR03989, EC 3.2.1.20
   H2O + maltose -> 2 glucose  (extracellular)
   Genes: CAPN3 or GAA or GANC or MGAM
   Evidence: PMID 1885588, 2141837, 3128290, 6362728, 7358666
   KEGG R00028; MetaNetX MNXR101350

22. MAR08592, EC 3.2.1.20
   H2O + maltotriose -> glucose + maltose  (lysosome)
   Genes: GAA
   MetaNetX MNXR101619 Closed in the default model.

23. MAR08589, EC 3.2.1.20
   H2O + maltose -> 2 glucose  (lysosome)
   Genes: GAA
   KEGG R00028; MetaNetX MNXR101350 Closed in the default model.

24. MAR08583, EC 3.2.1.3
   8 H2O + starch structure 1 -> 8 glucose + starch structure 2  (extracellular)
   Genes: MGAM
   KEGG R01790; MetaNetX MNXR107171, MNXR95832 Closed in the default model.

25. MAR08584, EC 3.2.1.10
   H2O + starch structure 2 -> glucose + maltose  (extracellular)
   Genes: SI
   MetaNetX MNXR102084 Closed in the default model.

26. Alpha-Amylase, Extracellular (Glygn2 -> Glygn4), EC 3.2.1.1
   8 H2O + glycogenin G4G7 -> 8 glucose + Glycogen, Structure 4 (Glycogenin-1,6-{2[1,4-Glc], [1,4-Glc]})  (extracellular)
   Genes: (SLC7A9 and SLC3A1) or SLC3A2 or AMY1B or AMY1C or AMY1A or AMY2B or AMY2A
   MetaNetX MNXR95833 Closed in the default model.

27. Oligo-1, 6-Glucosidase (Glygn4 -> Glygn5), Extracellular, EC 3.2.1.10
   H2O + Glycogen, Structure 4 (Glycogenin-1,6-{2[1,4-Glc], [1,4-Glc]}) -> glucose + Glycogen, Structure 5 (Glycogenin-2[1,4-Glc])  (extracellular)
   Genes: SI
   MetaNetX MNXR102083 Closed in the default model.

28. Alpha, Alpha-Trehalase, EC 3.2.1.28
   H2O + trehalose -> 2 glucose  (cytosol)
   Genes: TREH or PGGHG
   MetaNetX MNXR95163 Closed in the default model.

29. UDPglucose Pyrophosphohydrolase, EC 3.6.1.45
   H2O + UDP-glucose -> 2 H+ + UMP + glucose-1-phosphate  (extracellular)
   Genes: ENPP3 or ENPP1
   Evidence: PMID 11579996, 11946484, 12429023, 12846830, 1315502, 2822037, 2848456, 3001038, 4403504, 7532398, 7860751, 8001561
   MetaNetX MNXR105070

30. MAR05395, EC 2.4.1.186
   glycogenin + 8 UDP-glucose -> glycogenin G8 + 8 H+ + 8 UDP  (cytosol)
   Genes: GYG2 or GYG1
   Evidence: PMID 12133002, 4475632, 5810070
   KEGG R03681 Closed in the default model.

31. MAR05396, EC 2.4.1.11
   glycogenin G8 + 3 UDP-glucose -> glycogenin G11 + 3 H+ + 3 UDP  (cytosol)
   Genes: GYG2 or GYS1 or GYS2 or GYG1
   Evidence: PMID 12133002, 4475632, 5810070
   MetaNetX MNXR100244 Closed in the default model.

32. MAR05397, EC 2.4.1.18
   glycogenin G11 -> glycogenin G4G7  (cytosol)
   Genes: GBE1
   Evidence: PMID 12133002, 4475632, 5810070
   MetaNetX MNXR100154 Closed in the default model.

33. MAR05398, EC 2.4.1.1
   glycogenin G4G7 + 3 Pi -> 3 glucose-1-phosphate + glycogenin G4G4  (cytosol)
   Genes: PYGM or PYGL or PYGB
   Evidence: PMID 12133002, 4475632, 5810070
   MetaNetX MNXR100265 Closed in the default model.

34. MAR08585, EC 2.7.1.106
   1,3-bisphospho-D-glycerate + glucose-1-phosphate -> 3-phospho-D-glycerate + glucose-1,6-bisphosphate  (cytosol)
   Genes: PGM2L1
   Rhea 16770, 16769; KEGG R01660; MetaNetX MNXR107111

35. MAR05399, EC 2.4.1.25
   glycogenin G4G4 -> glycogenin G7G1  (cytosol)
   Genes: AGL
   Evidence: PMID 12133002, 4475632, 5810070
   MetaNetX MNXR105467 Closed in the default model.

36. MAR05400, EC 3.2.1.33
   glycogenin G7G1 + H2O -> glucose + glycogenin G7  (cytosol)
   Genes: AGL
   Evidence: PMID 12133002, 4475632, 5810070
   MetaNetX MNXR105468 Closed in the default model.

37. MAR05401, EC 2.4.1.1
   glycogenin G7 + 7 Pi -> 7 glucose-1-phosphate + glycogenin  (cytosol)
   Genes: PYGM or PYGL or PYGB
   Evidence: PMID 12133002, 4475632, 5810070 Closed in the default model.

38. Glycogen Debranching Enzyme, EC 3.2.1.33
   glycogenin G4G4 + H2O -> glucose + glycogenin G7  (cytosol)
   Genes: AGL
   Evidence: PMID 1374391
   MetaNetX MNXR100242 Closed in the default model.

Genes: CAPN3, GAA, GANC, MGAM, UGDH, TREH, PGGHG, GYG2, GYG1, GYS1, GYS2, PPP1R3C, PPP1R3B, GBE1, PYGM, PYGL, PYGB, AGL, LYZL1, AMY1B, AMY1C, AMY1A, AMY2B, AMY2A, SI, PGM2L1, SLC7A9, SLC3A1, SLC3A2, ENPP3, ENPP1

Subsystem: Starch and sucrose metabolism